Cysteine Metabolism in an organism or community that the file does not name
Subsystem of iEhel (maureencarey/paradigm), a genome-scale metabolic model of an organism or community that the file does not name. It holds 5 reactions.
The model file names no subsystems; reactions are grouped by the subsystem or pathway that their identifiers have in BiGG, VMH, KEGG or MetaCyc, so a group may be only a fragment of its pathway.

reaction | equation | compartment | EC | gene rule | PMID
Alanyl aminopeptidase (cys-gly) | Cys Gly + H2O -> L-Cysteine + Glycine | cytoplasm | 3.4.11.1, 3.4.11.2, 3.4.13.18, 3.4.11.23, 3.4.13.- | - | -
Sulfate adenyltransferase | ATP + GTP + H2O + Sulfate -> Adenosine 5'-phosphosulfate + GDP + Phosphate + Diphosphate | cytoplasm | 2.7.7.4 | - | -
Adenylyl-sulfate kinase | Adenosine 5'-phosphosulfate + ATP -> ADP + H+ + 3'-Phosphoadenylyl sulfate | cytoplasm | 2.7.1.25 | - | -
Phosphoadenylyl-sulfate reductase (glutaredoxin) | Glutaredoxin (reduced) + 3'-Phosphoadenylyl sulfate -> Glutaredoxin (oxidized) + 2 H+ + Adenosine 3',5'-bisphosphate + Sulfite | cytoplasm | 1.8.4.8 | - | -
Sulfite reductase (NADPH2) | 5 H+ + 3 Nicotinamide adenine dinucleotide phosphate - reduced + Sulfite -> 3 H2O + Hydrogen sulfide + 3 Nicotinamide adenine dinucleotide phosphate | cytoplasm | 1.8.1.2 | - | -